A KEGG organism pathway
Organism: Etheostoma cragini (Arkansas darter) (Eukaryotes > Animals > Fishes > other Teleostei)
Projected from a reference pathway through KEGG orthologs, so not all of it need apply to this organism.

[Reaction sequence 1]
(1) ADP => dADP. dADP + Thioredoxin disulfide + H2O <=> Thioredoxin + ADP (R02017, EC 1.17.4.1). Catalysed by ribonucleoside-diphosphate reductase subunit M1: 117942309, 117955188; ribonucleoside-diphosphate reductase subunit M2: rrm2b (117957298), 117961837.
(2) dADP <=> dATP. ATP + dADP <=> ADP + dATP (R01137, EC 2.7.4.6). Catalysed by nucleoside-diphosphate kinase: 117937252, nme7 (117950587), nme4 (117957669), nme3 (117957959), nme6 (117961414); adenylate/nucleoside-diphosphate kinase: ak9 (117961425).
(3) New starting compound: GDP => dGDP. dGDP + Thioredoxin disulfide + H2O <=> GDP + Thioredoxin (R02019, EC 1.17.4.1). Catalysed by ribonucleoside-diphosphate reductase subunit M1: 117942309, 117955188; ribonucleoside-diphosphate reductase subunit M2: rrm2b, 117961837.
(4) dGDP <=> dGTP. ATP + dGDP <=> ADP + dGTP (R01857, EC 2.7.4.6). Catalysed by nucleoside-diphosphate kinase: 117937252, nme7, nme4, nme3, nme6; adenylate/nucleoside-diphosphate kinase: ak9.
(5) New starting compound: CDP => dCDP. dCDP + Thioredoxin disulfide + H2O <=> Thioredoxin + CDP (R02024, EC 1.17.4.1). Catalysed by ribonucleoside-diphosphate reductase subunit M1: 117942309, 117955188; ribonucleoside-diphosphate reductase subunit M2: rrm2b, 117961837.
(6) dCDP <=> dCTP. ATP + dCDP <=> ADP + dCTP (R02326, EC 2.7.4.6). Catalysed by nucleoside-diphosphate kinase: 117937252, nme7, nme4, nme3, nme6; adenylate/nucleoside-diphosphate kinase: ak9.
(7) New starting compound: UDP <=> dUDP. dUDP + Thioredoxin disulfide + H2O <=> Thioredoxin + UDP (R02018, EC 1.17.4.1). Catalysed by ribonucleoside-diphosphate reductase subunit M1: 117942309, 117955188; ribonucleoside-diphosphate reductase subunit M2: rrm2b, 117961837.
(8) dUDP <=> dUTP. ATP + dUDP <=> ADP + dUTP (R02331, EC 2.7.4.6). Catalysed by nucleoside-diphosphate kinase: 117937252, nme7, nme4, nme3, nme6; adenylate/nucleoside-diphosphate kinase: ak9.

[Reaction sequence 2]
(1) UDP <=> dUDP. Reaction R02018 (117942309, 117955188, rrm2b, 117961837), as in step 7 of reaction sequence 1.
(2) dUDP <=> dUTP. Reaction R02331 (117937252, nme7, nme4, nme3, nme6, ak9), as in step 8 of reaction sequence 1.
(3) dUTP => dUMP. dUTP + H2O <=> dUMP + Diphosphate (R02100, EC 3.6.1.23). Catalysed by dUTP diphosphatase: dut (117949568).
(4) dUMP => dTMP. dUMP + 5,10-Methylenetetrahydrofolate <=> Dihydrofolate + dTMP (R02101, EC 2.1.1.45). Catalysed by thymidylate synthase: tyms (117937789).
(5) dTMP => dTDP. ATP + dTMP <=> ADP + dTDP (R02094, EC 2.7.4.9). Catalysed by dTMP kinase: dtymk (117950282).
(6) dTDP <=> dTTP. ATP + dTDP <=> ADP + dTTP (R02093, EC 2.7.4.6). Catalysed by nucleoside-diphosphate kinase: 117937252, nme7, nme4, nme3, nme6; adenylate/nucleoside-diphosphate kinase: ak9.

[Reaction sequence 3]
(1) IMP => N6-(1,2-Dicarboxyethyl)-AMP. GTP + IMP + L-Aspartate <=> GDP + Orthophosphate + N6-(1,2-Dicarboxyethyl)-AMP (R01135, EC 6.3.4.4). Catalysed by adenylosuccinate synthase: adss1 (117936380), adss2l (117955068), 117959970.
(2) N6-(1,2-Dicarboxyethyl)-AMP => AMP. N6-(1,2-Dicarboxyethyl)-AMP <=> Fumarate + AMP (R01083, EC 4.3.2.2). Catalysed by adenylosuccinate lyase: adsl (117957762).
(3) AMP <=> ADP. ATP + AMP <=> 2 ADP (R00127, EC 2.7.4.3). Catalysed by adenylate kinase: ak7b (117935886), ak8 (117945026), ak4 (117950259), ak5 (117954428), ak2 (117956606), ak1 (117959801), ak7a (117961743); adenylate kinase: ak6 (117944545); adenylate/nucleoside-diphosphate kinase: ak9. Alternatively: Nucleoside triphosphate + AMP <=> NDP + ADP (R00333, EC 2.7.4.10). Catalysed by nucleoside-triphosphate--adenylate kinase: ak3 (117959625).
(4) ADP <=> ATP. ATP + NDP <=> ADP + Nucleoside triphosphate (R00331, EC 2.7.4.6). Catalysed by nucleoside-diphosphate kinase: 117937252, nme7, nme4, nme3, nme6; adenylate/nucleoside-diphosphate kinase: ak9.

[Reaction sequence 4]
(1) IMP => Xanthosine 5'-phosphate. IMP + NAD+ + H2O <=> Xanthosine 5'-phosphate + NADH + H+ (R01130, EC 1.1.1.205). Catalysed by IMP dehydrogenase: impdh1b (117938445), impdh2 (117947001), 117949535.
(2) Xanthosine 5'-phosphate => GMP. ATP + Xanthosine 5'-phosphate + Ammonia <=> AMP + Diphosphate + GMP (R01230, EC 6.3.5.2). Catalysed by GMP synthase (glutamine-hydrolysing): gmps (117941886). Alternatively: ATP + Xanthosine 5'-phosphate + L-Glutamine + H2O <=> AMP + Diphosphate + GMP + L-Glutamate (R01231, EC 6.3.5.2). Catalysed by GMP synthase (glutamine-hydrolysing): gmps.
(3) GMP <=> GDP. ATP + GMP <=> ADP + GDP (R00332, EC 2.7.4.8). Catalysed by guanylate kinase: guk1b (117950668), guk1a (117954457).
(4) GDP <=> GTP. ATP + GDP <=> ADP + GTP (R00330, EC 2.7.4.6). Catalysed by nucleoside-diphosphate kinase: 117937252, nme7, nme4, nme3, nme6; adenylate/nucleoside-diphosphate kinase: ak9.

[Reaction sequence 5]
(1) UMP <=> UDP. ATP + UMP <=> ADP + UDP (R00158, EC 2.7.4.14). Catalysed by UMP-CMP kinase: cmpk1 (117953764); UMP-CMP kinase 2, mitochondrial: cmpk2 (117936346).
(2) UDP <=> UTP. ATP + UDP <=> ADP + UTP (R00156, EC 2.7.4.6). Catalysed by nucleoside-diphosphate kinase: 117937252, nme7, nme4, nme3, nme6; adenylate/nucleoside-diphosphate kinase: ak9.
(3) UTP => CTP. ATP + UTP + Ammonia <=> ADP + Orthophosphate + CTP (R00571, EC 6.3.4.2). Catalysed by CTP synthase: 117946541, ctps1a (117956811). Alternatively: ATP + UTP + L-Glutamine + H2O <=> ADP + Orthophosphate + CTP + L-Glutamate (R00573, EC 6.3.4.2). Catalysed by CTP synthase: 117946541, ctps1a.
(4) CTP <=> CDP. ATP + CDP <=> ADP + CTP (R00570, EC 2.7.4.6). Catalysed by nucleoside-diphosphate kinase: 117937252, nme7, nme4, nme3, nme6; adenylate/nucleoside-diphosphate kinase: ak9.

[Reaction sequence 6 (genes listed for only part of it)]
(1) AMP => IMP. AMP + H2O <=> IMP + Ammonia (R00181, EC 3.5.4.6). Catalysed by AMP deaminase: 117943391, ampd2b (117947617), ampd1 (117947944), ampd3b (117949228), ampd3a (117950836).
(2) IMP => Inosine. IMP + H2O <=> Inosine + Orthophosphate (R01126, EC 3.1.3.5). Catalysed by 5'-nucleotidase: 117936146, 117937424, nt5c2b (117937513), nt5c1aa (117956663), nt5c2l1 (117959382), nt5c2a (117960343), 117961717; 5'-nucleotidase: 117936277, nt5e (117961294).
(3) From the substrate of step 1: AMP => Adenosine. AMP + H2O <=> Adenosine + Orthophosphate (R00183, EC 3.1.3.5). Catalysed by 5'-nucleotidase: 117936146, 117937424, nt5c2b, nt5c1aa, nt5c2l1, nt5c2a, 117961717; 5'-nucleotidase: 117936277, nt5e.
(4) Adenosine => Inosine. Adenosine + H2O <=> Inosine + Ammonia (R01560, EC 3.5.4.4). Catalysed by adenosine deaminase: ada (117948016); adenosine deaminase CECR1: ada2b (117938824), ada2a (117948730).
(5) Inosine <=> Hypoxanthine. Inosine + Orthophosphate <=> Hypoxanthine + alpha-D-Ribose 1-phosphate (R01863, EC 2.4.2.1). Catalysed by purine-nucleoside phosphorylase: pnp5a (117934709), pnp4a (117942690), pnp6 (117948509), pnp5b (117953662).
(6) Hypoxanthine => Xanthine. Reaction R01768 or R01769. No gene is listed for this step.
(7) Xanthine => Urate. Reaction R02103 or R02107. No gene is listed for this step.

[Reaction sequence 7 (genes listed for only part of it)]
(1) GMP => Guanosine. GMP + H2O <=> Guanosine + Orthophosphate (R01227, EC 3.1.3.5). Catalysed by 5'-nucleotidase: 117936146, 117937424, nt5c2b, nt5c1aa, nt5c2l1, nt5c2a, 117961717; 5'-nucleotidase: 117936277, nt5e.
(2) Guanosine <=> Guanine. Guanosine + Orthophosphate <=> Guanine + alpha-D-Ribose 1-phosphate (R02147, EC 2.4.2.1). Catalysed by purine-nucleoside phosphorylase: pnp5a, pnp4a, pnp6, pnp5b.
(3) Guanine => Xanthine. Guanine + H2O <=> Xanthine + Ammonia (R01676, EC 3.5.4.3). Catalysed by guanine deaminase: 117944275.
(4) Xanthine => Urate. Reaction R02103 or R02107. No gene is listed for this step.

[Further reactions]
- ADP => AMP. ADP + H2O <=> AMP + Orthophosphate (R00122, EC 3.6.1.5). Catalysed by apyrase: entpd1 (117936832), entpd3 (117946626).
- Adenine <=> AMP. AMP + Diphosphate <=> Adenine + 5-Phospho-alpha-D-ribose 1-diphosphate (R00190, EC 2.4.2.7). Catalysed by adenine phosphoribosyltransferase: aprt (117960964).
- Hypoxanthine => IMP. IMP + Diphosphate <=> Hypoxanthine + 5-Phospho-alpha-D-ribose 1-diphosphate (R01132, EC 2.4.2.8). Catalysed by hypoxanthine phosphoribosyltransferase: hprt1l (117949591), hprt1 (117951627).
- GDP => GMP. GDP + H2O <=> GMP + Orthophosphate (R00328, EC 3.6.1.5, 3.6.1.6). Catalysed by apyrase: entpd1, entpd3; ectonucleoside triphosphate diphosphohydrolase 5/6: entpd5a (117936194), 117961343; soluble calcium-activated nucleotidase 1: cant1b (117936661), cant1a (117958652); ectonucleoside triphosphate diphosphohydrolase 4: entpd4 (117944243).
- GMP => IMP. IMP + Ammonia + NADP+ <=> GMP + NADPH + H+ (R01134, EC 1.7.1.7). Catalysed by GMP reductase: gmpr (117957285), gmpr2 (117962040).
- Deoxyguanosine => dGMP. ATP + Deoxyguanosine <=> ADP + dGMP (R01967, EC 2.7.1.113). Catalysed by deoxycitidine/deoxyadenosine/deoxyguanosine kinase: dck (117958820); deoxyguanosine kinase: dguok (117945249).
- dGMP => Deoxyguanosine. dGMP + H2O <=> Deoxyguanosine + Orthophosphate (R01968, EC 3.1.3.5, 3.1.3.89). Catalysed by 5'-nucleotidase: 117936146, 117937424, nt5c2b, nt5c1aa, nt5c2l1, nt5c2a, 117961717; 5'-deoxynucleotidase: hddc2 (117961166); 5'-nucleotidase: 117936277, nt5e.
- Deoxyguanosine <=> Guanine. Deoxyguanosine + Orthophosphate <=> Guanine + 2-Deoxy-D-ribose 1-phosphate (R01969, EC 2.4.2.1). Catalysed by purine-nucleoside phosphorylase: pnp5a, pnp4a, pnp6, pnp5b.
- Guanine => GMP. GMP + Diphosphate <=> Guanine + 5-Phospho-alpha-D-ribose 1-diphosphate (R01229, EC 2.4.2.8). Catalysed by hypoxanthine phosphoribosyltransferase: hprt1l, hprt1.
- dGMP <=> dGDP. ATP + dGMP <=> ADP + dGDP (R02090, EC 2.7.4.8). Catalysed by guanylate kinase: guk1b, guk1a.
- CDP => CMP. CDP + H2O <=> CMP + Orthophosphate (R00514, EC 3.6.1.5). Catalysed by apyrase: entpd1, entpd3.
- UMP => Uridine. UMP + H2O <=> Uridine + Orthophosphate (R00963, EC 3.1.3.5). Catalysed by 5'-nucleotidase: 117936146, 117937424, nt5c2b, nt5c1aa, nt5c2l1, nt5c2a, 117961717; 5'-nucleotidase: 117936277, nt5e.
- Uridine => UMP. ATP + Uridine <=> ADP + UMP (R00964, EC 2.7.1.48). Catalysed by uridine kinase: 117947029, uckl1b (117947466), uck2a (117949881), uck2b (117954004), uck1 (117959874), si:ch211-243j20.2 (117961685).
- Uridine => UMP. GTP + Uridine <=> GDP + UMP (R00968, EC 2.7.1.48). Catalysed by uridine kinase: 117947029, uckl1b, uck2a, uck2b, uck1, si:ch211-243j20.2.
- Uridine <=> Uracil. Uridine + Orthophosphate <=> Uracil + alpha-D-Ribose 1-phosphate (R01876, EC 2.4.2.3). Catalysed by uridine phosphorylase: upp1 (117946659), upp2 (117953483).
- CMP => Cytidine. CMP + H2O <=> Cytidine + Orthophosphate (R00511, EC 3.1.3.5, 3.1.3.91). Catalysed by 5'-nucleotidase: 117936146, 117937424, nt5c2b, nt5c1aa, nt5c2l1, nt5c2a, 117961717; 5'-nucleotidase: 117936277, nt5e; 7-methylguanosine nucleotidase: 117937474, nt5c3a (117946399), 117958445.
- Cytidine => CMP. ATP + Cytidine <=> ADP + CMP (R00513, EC 2.7.1.48). Catalysed by uridine kinase: 117947029, uckl1b, uck2a, uck2b, uck1, si:ch211-243j20.2.
- CMP <=> CDP. ATP + CMP <=> ADP + CDP (R00512, EC 2.7.4.14). Catalysed by UMP-CMP kinase: cmpk1; UMP-CMP kinase 2, mitochondrial: cmpk2.
- Cytidine => CMP. GTP + Cytidine <=> GDP + CMP (R00517, EC 2.7.1.48). Catalysed by uridine kinase: 117947029, uckl1b, uck2a, uck2b, uck1, si:ch211-243j20.2.
- Cytidine => Uridine. Cytidine + H2O <=> Uridine + Ammonia (R01878, EC 3.5.4.5). Catalysed by cytidine deaminase: cdab (117943741), zgc:103586 (117962170).
- dCTP => dCMP. dCTP + H2O <=> dCMP + Diphosphate (R01668, EC 3.6.1.12). Catalysed by dCTP diphosphatase: dctpp1 (117960131).
- dCMP => dUMP. dCMP + H2O <=> dUMP + Ammonia (R01663, EC 3.5.4.12). Catalysed by dCMP deaminase: dctd (117957662).
- dUMP => dUDP. ATP + dUMP <=> ADP + dUDP (R02098, EC 2.7.4.9). Catalysed by dTMP kinase: dtymk.
- dUMP => Deoxyuridine. dUMP + H2O <=> Deoxyuridine + Orthophosphate (R02102, EC 3.1.3.5, 3.1.3.89). Catalysed by 5'-nucleotidase: 117936146, 117937424, nt5c2b, nt5c1aa, nt5c2l1, nt5c2a, 117961717; 5'-deoxynucleotidase: hddc2; 5'-nucleotidase: 117936277, nt5e.
- Deoxyuridine => dUMP. ATP + Deoxyuridine <=> ADP + dUMP (R02099, EC 2.7.1.21). Catalysed by thymidine kinase: tk1 (117936689), tk2 (117960957).
- dCMP => Deoxycytidine. dCMP + H2O <=> Deoxycytidine + Orthophosphate (R01664, EC 3.1.3.5, 3.1.3.89). Catalysed by 5'-nucleotidase: 117936146, 117937424, nt5c2b, nt5c1aa, nt5c2l1, nt5c2a, 117961717; 5'-deoxynucleotidase: hddc2; 5'-nucleotidase: 117936277, nt5e.
- Deoxycytidine => dCMP. ATP + Deoxycytidine <=> ADP + dCMP (R01666, EC 2.7.1.74). Catalysed by deoxycitidine/deoxyadenosine/deoxyguanosine kinase: dck.
- dCMP <=> dCDP. ATP + dCMP <=> ADP + dCDP (R01665, EC 2.7.4.14). Catalysed by UMP-CMP kinase: cmpk1; UMP-CMP kinase 2, mitochondrial: cmpk2.
- Deoxycytidine => Deoxyuridine. Deoxycytidine + H2O <=> Deoxyuridine + Ammonia (R02485, EC 3.5.4.5). Catalysed by cytidine deaminase: cdab, zgc:103586.
- dTMP => Thymidine. dTMP + H2O <=> Thymidine + Orthophosphate (R01569, EC 3.1.3.5, 3.1.3.89). Catalysed by 5'-nucleotidase: 117936146, 117937424, nt5c2b, nt5c1aa, nt5c2l1, nt5c2a, 117961717; 5'-deoxynucleotidase: hddc2; 5'-nucleotidase: 117936277, nt5e.
- Thymidine => dTMP. ATP + Thymidine <=> ADP + dTMP (R01567, EC 2.7.1.21). Catalysed by thymidine kinase: tk1, tk2.
- Thymidine <=> Thymine. Thymidine + Orthophosphate <=> Thymine + 2-Deoxy-D-ribose 1-phosphate (R01570, EC 2.4.2.4). Catalysed by thymidine phosphorylase: tymp (117938490).
- dTDP => dTMP. dTDP + H2O <=> dTMP + Orthophosphate (R02092, EC 3.6.1.5). Catalysed by apyrase: entpd1, entpd3.
- dTTP => dTDP. dTTP + H2O <=> dTDP + Orthophosphate (R02095, EC 3.6.1.5). Catalysed by apyrase: entpd1, entpd3.
- dTTP => dTMP. dTTP + H2O <=> dTMP + Diphosphate (R11323, EC 3.6.1.9, 3.6.1.-). Catalysed by ectonucleotide pyrophosphatase/phosphodiesterase family member 1/3: 117956460, enpp1 (117961898); putative bifunctional nucleoside triphosphate pyrophosphatase / methyltransferase: asmtl (117952735).
- Adenosine <=> AMP. ATP + Adenosine <=> ADP + AMP (R00185, EC 2.7.1.20). Catalysed by adenosine kinase: 117937056, 117960236.
- Adenosine <=> Adenine. Adenosine + Orthophosphate <=> Adenine + alpha-D-Ribose 1-phosphate (R01561, EC 2.4.2.1). Catalysed by purine-nucleoside phosphorylase: pnp5a, pnp4a, pnp6, pnp5b.
- Xanthine => Xanthosine 5'-phosphate. Xanthosine 5'-phosphate + Diphosphate <=> Xanthine + 5-Phospho-alpha-D-ribose 1-diphosphate (R02142, EC 2.4.2.8). Catalysed by hypoxanthine phosphoribosyltransferase: hprt1l, hprt1.
- Xanthosine 5'-phosphate => Xanthosine. Xanthosine 5'-phosphate + H2O <=> Xanthosine + Orthophosphate (R02719, EC 3.1.3.5). Catalysed by 5'-nucleotidase: 117936146, 117937424, nt5c2b, nt5c1aa, nt5c2l1, nt5c2a, 117961717; 5'-nucleotidase: 117936277, nt5e.
- Xanthosine <=> Xanthine. Xanthosine + Orthophosphate <=> Xanthine + alpha-D-Ribose 1-phosphate (R02297, EC 2.4.2.1). Catalysed by purine-nucleoside phosphorylase: pnp5a, pnp4a, pnp6, pnp5b.
- ATP => ADP. ATP + H2O <=> ADP + Orthophosphate (R00086, EC 3.6.1.15, 3.6.1.5, 3.6.1.-). Catalysed by adenosinetriphosphatase: 117959110; apyrase: entpd1, entpd3; nucleoside-triphosphatase: ntpcr (117960697).
- ATP => AMP. ATP + H2O <=> AMP + Diphosphate (R00087, EC 3.6.1.9). Catalysed by ectonucleotide pyrophosphatase/phosphodiesterase family member 1/3: 117956460, enpp1.
- GTP => GDP. GTP + H2O <=> GDP + Orthophosphate (R00335, EC 3.6.1.5). Catalysed by apyrase: entpd1, entpd3.
- GTP => GMP. GTP + H2O <=> GMP + Diphosphate (R00426, EC 3.6.1.9). Catalysed by ectonucleotide pyrophosphatase/phosphodiesterase family member 1/3: 117956460, enpp1.
- UTP => UDP. UTP + H2O <=> UDP + Orthophosphate (R00159, EC 3.6.1.5). Catalysed by apyrase: entpd1, entpd3.
- UTP => UMP. UTP + H2O <=> UMP + Diphosphate (R00662, EC 3.6.1.9, 3.6.1.-). Catalysed by ectonucleotide pyrophosphatase/phosphodiesterase family member 1/3: 117956460, enpp1; putative bifunctional nucleoside triphosphate pyrophosphatase / methyltransferase: asmtl.
- CTP => CMP. CTP + H2O <=> CMP + Diphosphate (R00515, EC 3.6.1.9, 3.6.1.-). Catalysed by ectonucleotide pyrophosphatase/phosphodiesterase family member 1/3: 117956460, enpp1; putative bifunctional nucleoside triphosphate pyrophosphatase / methyltransferase: asmtl.
- CTP => CDP. CTP + H2O <=> CDP + Orthophosphate (R00569, EC 3.6.1.5). Catalysed by apyrase: entpd1, entpd3.
- XTP => Xanthosine 5'-phosphate. XTP + H2O <=> Xanthosine 5'-phosphate + Diphosphate (R02720, EC 3.6.1.66). Catalysed by XTP/dITP diphosphohydrolase: itpa (117949991).
- dIDP <=> dITP. ATP + dIDP <=> ADP + dITP (R03530, EC 2.7.4.6). Catalysed by nucleoside-diphosphate kinase: 117937252, nme7, nme4, nme3, nme6; adenylate/nucleoside-diphosphate kinase: ak9.
- dITP => 2'-Deoxyinosine 5'-phosphate. dITP + H2O <=> 2'-Deoxyinosine 5'-phosphate + Diphosphate (R03531, EC 3.6.1.66). Catalysed by XTP/dITP diphosphohydrolase: itpa.
- 2'-Deoxyinosine 5'-phosphate => Deoxyinosine. 2'-Deoxyinosine 5'-phosphate + H2O <=> Deoxyinosine + Orthophosphate (R12958, EC 3.1.3.5, 3.1.3.89). Catalysed by 5'-nucleotidase: 117936146, 117937424, nt5c2b, nt5c1aa, nt5c2l1, nt5c2a, 117961717; 5'-deoxynucleotidase: hddc2; 5'-nucleotidase: 117936277, nt5e.
- Deoxyinosine <=> Hypoxanthine. Deoxyinosine + Orthophosphate <=> Hypoxanthine + 2-Deoxy-D-ribose 1-phosphate (R02748, EC 2.4.2.1). Catalysed by purine-nucleoside phosphorylase: pnp5a, pnp4a, pnp6, pnp5b.
- dIDP => 2'-Deoxyinosine 5'-phosphate. dIDP + H2O <=> 2'-Deoxyinosine 5'-phosphate + Orthophosphate (R10235, EC 3.6.1.64). Catalysed by U8 snoRNA-decapping enzyme: zgc:103759 (117948020).
- ITP => IDP. ITP + H2O <=> IDP + Orthophosphate (R00719, EC 3.6.1.5). Catalysed by apyrase: entpd1, entpd3.
- IDP <=> ITP. ATP + IDP <=> ADP + ITP (R00722, EC 2.7.4.6). Catalysed by nucleoside-diphosphate kinase: 117937252, nme7, nme4, nme3, nme6; adenylate/nucleoside-diphosphate kinase: ak9.
- IDP => IMP. IDP + H2O <=> IMP + Orthophosphate (R00961, EC 3.6.1.5, 3.6.1.6, 3.6.1.64). Catalysed by apyrase: entpd1, entpd3; ectonucleoside triphosphate diphosphohydrolase 5/6: entpd5a, 117961343; soluble calcium-activated nucleotidase 1: cant1b, cant1a; ectonucleoside triphosphate diphosphohydrolase 4: entpd4; U8 snoRNA-decapping enzyme: zgc:103759.
- dAMP <=> dADP. ATP + dAMP <=> ADP + dADP (R01547, EC 2.7.4.3). Catalysed by adenylate kinase: ak7b, ak8, ak4, ak5, ak2, ak1, ak7a; adenylate kinase: ak6; adenylate/nucleoside-diphosphate kinase: ak9.
- dAMP => Deoxyadenosine. dAMP + H2O <=> Deoxyadenosine + Orthophosphate (R02088, EC 3.1.3.5, 3.1.3.89). Catalysed by 5'-nucleotidase: 117936146, 117937424, nt5c2b, nt5c1aa, nt5c2l1, nt5c2a, 117961717; 5'-deoxynucleotidase: hddc2; 5'-nucleotidase: 117936277, nt5e.
- Deoxyadenosine => dAMP. ATP + Deoxyadenosine <=> ADP + dAMP (R02089, EC 2.7.1.76). Catalysed by deoxycitidine/deoxyadenosine/deoxyguanosine kinase: dck.
- Deoxyadenosine => Deoxyinosine. Deoxyadenosine + H2O <=> Deoxyinosine + Ammonia (R02556, EC 3.5.4.4). Catalysed by adenosine deaminase: ada; adenosine deaminase CECR1: ada2b, ada2a.
- Deoxyadenosine <=> Adenine. Deoxyadenosine + Orthophosphate <=> Adenine + 2-Deoxy-D-ribose 1-phosphate (R02557, EC 2.4.2.1). Catalysed by purine-nucleoside phosphorylase: pnp5a, pnp4a, pnp6, pnp5b.

This pathway is Nucleotide metabolism - Etheostoma cragini (Arkansas darter).
KEGG pathway ecra01232
Class: Pathway map

[Modules complete in this genome]
- Adenine ribonucleotide biosynthesis, IMP => ADP,ATP (M00049)
- Guanine ribonucleotide biosynthesis, IMP => GDP,GTP (M00050)
- Pyrimidine ribonucleotide biosynthesis, UMP => UDP/UTP,CDP/CTP (M00052)
- Deoxyribonucleotide biosynthesis, ADP/GDP/CDP/UDP => dATP/dGTP/dCTP/dUTP (M00053)
- Pyrimidine deoxyribonucleotide biosynthesis, UDP => dTTP (M00938)
